# Biosynthesis of cofactors - Cronobacter sakazakii ES15 (part 1 of 2)
KEGG pathway csk01240
Organism: Cronobacter sakazakii ES15 (Prokaryotes > Bacteria > Enterobacteria > Cronobacter)
The steps and any description are KEGG's general ones. This genome's genes are matched to them by orthology.
Class: Pathway map

## Heme biosynthesis, plants and bacteria, glutamate => heme (module M00121, complete in this genome)
1. L-Glutamate => L-Glutamyl-tRNA(Glu). tRNA(Glu) + L-Glutamate + ATP <=> L-Glutamyl-tRNA(Glu) + Diphosphate + AMP (R05578, EC 6.1.1.17). Catalysed by glutamyl-tRNA synthetase: gltX (ES15_1104).
2. L-Glutamyl-tRNA(Glu) => (S)-4-Amino-5-oxopentanoate. L-Glutamyl-tRNA(Glu) + NADPH + H+ <=> (S)-4-Amino-5-oxopentanoate + tRNA(Glu) + NADP+ (R04109, EC 1.2.1.70). Catalysed by glutamyl-tRNA reductase: hemA (ES15_1728).
3. (S)-4-Amino-5-oxopentanoate => 5-Aminolevulinate. 5-Aminolevulinate <=> (S)-4-Amino-5-oxopentanoate (R02272, EC 5.4.3.8). Catalysed by glutamate-1-semialdehyde 2,1-aminomutase: hemL (ES15_3174).
4. 5-Aminolevulinate => Porphobilinogen. 2 5-Aminolevulinate <=> Porphobilinogen + 2 H2O (R00036, EC 4.2.1.24). Catalysed by porphobilinogen synthase: hemB (ES15_3016).
5. Porphobilinogen => Hydroxymethylbilane. 4 Porphobilinogen + H2O <=> Hydroxymethylbilane + 4 Ammonia (R00084, EC 2.5.1.61). Catalysed by hydroxymethylbilane synthase: hemX1 (ES15_3684).
6. Hydroxymethylbilane => Uroporphyrinogen III. Hydroxymethylbilane <=> Uroporphyrinogen III + H2O (R03165, EC 4.2.1.75). Catalysed by uroporphyrinogen-III synthase: hemD (ES15_3685).
7. Uroporphyrinogen III => Coproporphyrinogen III. Uroporphyrinogen III <=> Coproporphyrinogen III + 4 CO2 (R03197, EC 4.1.1.37). Catalysed by uroporphyrinogen decarboxylase: hemE (ES15_3616).
8. Coproporphyrinogen III => Protoporphyrinogen IX. Coproporphyrinogen III + Oxygen <=> Protoporphyrinogen IX + 2 CO2 + 2 H2O (R03220, EC 1.3.3.3). Catalysed by coproporphyrinogen III oxidase: hemF (ES15_1082). Alternatively: Coproporphyrinogen III + 2 S-Adenosyl-L-methionine <=> Protoporphyrinogen IX + 2 CO2 + 2 L-Methionine + 2 5'-Deoxyadenosine (R06895, EC 1.3.98.3). Catalysed by oxygen-independent coproporphyrinogen III oxidase: hemN1 (ES15_0024).
9. Protoporphyrinogen IX => Protoporphyrin. Protoporphyrinogen IX + 3 Quinone <=> Protoporphyrin + 3 Hydroquinone (R09489, EC 1.3.5.3). Catalysed by menaquinone-dependent protoporphyrinogen oxidase: hemG (ES15_3641).
10. Protoporphyrin => Heme. Protoporphyrin + Fe2+ <=> Heme + 2 H+ (R00310, EC 4.98.1.1). Catalysed by protoporphyrin/coproporphyrin ferrochelatase: hemH (ES15_2878).

## Pimeloyl-ACP biosynthesis, BioC-BioH pathway, malonyl-ACP => pimeloyl-ACP (module M00572, complete in this genome)
1. Malonyl-[acyl-carrier protein] => Malonyl-[acp] methyl ester. S-Adenosyl-L-methionine + Malonyl-[acyl-carrier protein] <=> S-Adenosyl-L-homocysteine + Malonyl-[acp] methyl ester (R09543, EC 2.1.1.197). Catalysed by malonyl-CoA O-methyltransferase: bioC (ES15_2663).
2. Malonyl-[acp] methyl ester => 3-Ketoglutaryl-[acp] methyl ester. Malonyl-[acp] methyl ester + Malonyl-[acyl-carrier protein] <=> 3-Ketoglutaryl-[acp] methyl ester + CO2 + Acyl-carrier protein (R10115, EC 2.3.1.179, 2.3.1.41). Catalysed by 3-oxoacyl-[acyl-carrier-protein] synthase I: fabB (ES15_1149); 3-oxoacyl-[acyl-carrier-protein] synthase II: fabF (ES15_2391).
3. 3-Ketoglutaryl-[acp] methyl ester => 3-Hydroxyglutaryl-[acp] methyl ester. 3-Ketoglutaryl-[acp] methyl ester + NADPH + H+ <=> 3-Hydroxyglutaryl-[acp] methyl ester + NADP+ (R10116, EC 1.1.1.100). Catalysed by 3-oxoacyl-[acyl-carrier protein] reductase: fabG (ES15_2393).
4. 3-Hydroxyglutaryl-[acp] methyl ester => Enoylglutaryl-[acp] methyl ester. 3-Hydroxyglutaryl-[acp] methyl ester <=> Enoylglutaryl-[acp] methyl ester + H2O (R10117, EC 4.2.1.59). Catalysed by 3-hydroxyacyl-[acyl-carrier-protein] dehydratase: fabZ (ES15_3151).
5. Enoylglutaryl-[acp] methyl ester => Glutaryl-[acp] methyl ester. Enoylglutaryl-[acp] methyl ester + NADPH + H+ <=> Glutaryl-[acp] methyl ester + NADP+ (R10118, EC 1.3.1.10). Catalysed by enoyl-[acyl-carrier protein] reductase I: fabI (ES15_1818).
6. Glutaryl-[acp] methyl ester => 3-Ketopimeloyl-[acp] methyl ester. Glutaryl-[acp] methyl ester + Malonyl-[acyl-carrier protein] <=> 3-Ketopimeloyl-[acp] methyl ester + CO2 + Acyl-carrier protein (R10119, EC 2.3.1.179, 2.3.1.41). Catalysed by 3-oxoacyl-[acyl-carrier-protein] synthase I: fabB; 3-oxoacyl-[acyl-carrier-protein] synthase II: fabF.
7. 3-Ketopimeloyl-[acp] methyl ester => 3-Hydroxypimeloyl-[acp] methyl ester. 3-Ketopimeloyl-[acp] methyl ester + NADPH + H+ <=> 3-Hydroxypimeloyl-[acp] methyl ester + NADP+ (R10120, EC 1.1.1.100). Catalysed by 3-oxoacyl-[acyl-carrier protein] reductase: fabG.
8. 3-Hydroxypimeloyl-[acp] methyl ester => Enoylpimeloyl-[acp] methyl ester. 3-Hydroxypimeloyl-[acp] methyl ester <=> Enoylpimeloyl-[acp] methyl ester + H2O (R10121, EC 4.2.1.59). Catalysed by 3-hydroxyacyl-[acyl-carrier-protein] dehydratase: fabZ.
9. Enoylpimeloyl-[acp] methyl ester => Pimeloyl-[acyl-carrier protein] methyl ester. Enoylpimeloyl-[acp] methyl ester + NADPH + H+ <=> Pimeloyl-[acyl-carrier protein] methyl ester + NADP+ (R10122, EC 1.3.1.10). Catalysed by enoyl-[acyl-carrier protein] reductase I: fabI.
10. Pimeloyl-[acyl-carrier protein] methyl ester => Pimeloyl-[acyl-carrier protein]. Pimeloyl-[acyl-carrier protein] methyl ester + H2O <=> Pimeloyl-[acyl-carrier protein] + Methanol (R09725, EC 3.1.1.85). Catalysed by pimeloyl-[acyl-carrier protein] methyl ester esterase: bioH (ES15_0257).

## Riboflavin biosynthesis, plants and bacteria, GTP => riboflavin/FMN/FAD (module M00125, complete in this genome)
1. GTP => 2,5-Diamino-6-(5-phospho-D-ribosylamino)pyrimidin-4(3H)-one. GTP + 4 H2O <=> Formate + 2,5-Diamino-6-(5-phospho-D-ribosylamino)pyrimidin-4(3H)-one + 2 Orthophosphate (R00425, EC 3.5.4.25). Catalysed by GTP cyclohydrolase II: ribA (ES15_1802).
2. 2,5-Diamino-6-(5-phospho-D-ribosylamino)pyrimidin-4(3H)-one => 5-Amino-6-(5'-phosphoribosylamino)uracil. 2,5-Diamino-6-(5-phospho-D-ribosylamino)pyrimidin-4(3H)-one + H2O <=> 5-Amino-6-(5'-phosphoribosylamino)uracil + Ammonia (R03459, EC 3.5.4.26). Catalysed by diaminohydroxyphosphoribosylaminopyrimidine deaminase / 5-amino-6-(5-phosphoribosylamino)uracil reductase: ribD (ES15_2971).
3. 5-Amino-6-(5'-phosphoribosylamino)uracil => 5-Amino-6-(5'-phospho-D-ribitylamino)uracil. 5-Amino-6-(5'-phospho-D-ribitylamino)uracil + NADP+ <=> 5-Amino-6-(5'-phosphoribosylamino)uracil + NADPH + H+ (R03458, EC 1.1.1.193). Catalysed by diaminohydroxyphosphoribosylaminopyrimidine deaminase / 5-amino-6-(5-phosphoribosylamino)uracil reductase: ribD.
4. 5-Amino-6-(5'-phospho-D-ribitylamino)uracil => 5-Amino-6-(1-D-ribitylamino)uracil. 5-Amino-6-(5'-phospho-D-ribitylamino)uracil + H2O <=> 5-Amino-6-(1-D-ribitylamino)uracil + Orthophosphate (R07280, EC 3.1.3.104). Catalysed by FMN hydrolase / 5-amino-6-(5-phospho-D-ribitylamino)uracil phosphatase: ES15_2592; FMN hydrolase / 5-amino-6-(5-phospho-D-ribitylamino)uracil phosphatase: ES15_3677.
5. New starting compound: D-Ribulose 5-phosphate => L-3,4-Dihydroxybutan-2-one 4-phosphate. D-Ribulose 5-phosphate <=> L-3,4-Dihydroxybutan-2-one 4-phosphate + Formate (R07281, EC 4.1.99.12). Catalysed by 3,4-dihydroxy 2-butanone 4-phosphate synthase: ribB (ES15_0641).
6. 5-Amino-6-(1-D-ribitylamino)uracil + L-3,4-Dihydroxybutan-2-one 4-phosphate => 6,7-Dimethyl-8-(D-ribityl)lumazine. 5-Amino-6-(1-D-ribitylamino)uracil + L-3,4-Dihydroxybutan-2-one 4-phosphate <=> 6,7-Dimethyl-8-(D-ribityl)lumazine + 2 H2O + Orthophosphate (R04457, EC 2.5.1.78). Catalysed by 6,7-dimethyl-8-ribityllumazine synthase: ribH (ES15_2970).
7. 6,7-Dimethyl-8-(D-ribityl)lumazine => Riboflavin. 2 6,7-Dimethyl-8-(D-ribityl)lumazine <=> Riboflavin + 5-Amino-6-(1-D-ribitylamino)uracil (R00066, EC 2.5.1.9). Catalysed by riboflavin synthase: ribE (ES15_2176).
8. Riboflavin => FMN. ATP + Riboflavin <=> ADP + FMN (R00549, EC 2.7.1.26). Catalysed by riboflavin kinase / FMN adenylyltransferase: ES15_3293.
9. FMN => FAD. ATP + FMN <=> Diphosphate + FAD (R00161, EC 2.7.7.2). Catalysed by riboflavin kinase / FMN adenylyltransferase: ES15_3293.

## Menaquinone biosynthesis, chorismate (+ polyprenyl-PP) => menaquinol (module M00116, complete in this genome)
1. Chorismate <=> Isochorismate (R01717, EC 5.4.4.2). Catalysed by menaquinone-specific isochorismate synthase: menF (ES15_1202).
2. Isochorismate => 2-Succinyl-5-enolpyruvyl-6-hydroxy-3-cyclohexene-1-carboxylate. Isochorismate + 2-Oxoglutarate <=> 2-Succinyl-5-enolpyruvyl-6-hydroxy-3-cyclohexene-1-carboxylate + CO2 (R08165, EC 2.2.1.9). Catalysed by 2-succinyl-5-enolpyruvyl-6-hydroxy-3-cyclohexene-1-carboxylate synthase: menD (ES15_1203).
3. 2-Succinyl-5-enolpyruvyl-6-hydroxy-3-cyclohexene-1-carboxylate => (1R,6R)-6-Hydroxy-2-succinylcyclohexa-2,4-diene-1-carboxylate. 2-Succinyl-5-enolpyruvyl-6-hydroxy-3-cyclohexene-1-carboxylate <=> (1R,6R)-6-Hydroxy-2-succinylcyclohexa-2,4-diene-1-carboxylate + Pyruvate (R08166, EC 4.2.99.20). Catalysed by 2-succinyl-6-hydroxy-2,4-cyclohexadiene-1-carboxylate synthase: menH (ES15_1204).
4. (1R,6R)-6-Hydroxy-2-succinylcyclohexa-2,4-diene-1-carboxylate => 2-Succinylbenzoate. 2-Succinylbenzoate + H2O <=> (1R,6R)-6-Hydroxy-2-succinylcyclohexa-2,4-diene-1-carboxylate (R04031, EC 4.2.1.113). Catalysed by o-succinylbenzoate synthase: menC (ES15_1206).
5. 2-Succinylbenzoate => 2-Succinylbenzoyl-CoA. ATP + 2-Succinylbenzoate + CoA <=> AMP + Diphosphate + 2-Succinylbenzoyl-CoA (R04030, EC 6.2.1.26). Catalysed by o-succinylbenzoate---CoA ligase: menE (ES15_1207).
6. 2-Succinylbenzoyl-CoA => 1,4-Dihydroxy-2-naphthoyl-CoA. 2-Succinylbenzoyl-CoA <=> 1,4-Dihydroxy-2-naphthoyl-CoA + H2O (R07263, EC 4.1.3.36). Catalysed by naphthoate synthase: menB (ES15_1205).
7. 1,4-Dihydroxy-2-naphthoyl-CoA => 1,4-Dihydroxy-2-naphthoate. 1,4-Dihydroxy-2-naphthoyl-CoA + H2O <=> 1,4-Dihydroxy-2-naphthoate + CoA (R07262, EC 3.1.2.28). Catalysed by 1,4-dihydroxy-2-naphthoyl-CoA hydrolase: ES15_2252.
8. 1,4-Dihydroxy-2-naphthoate + all-trans-Polyprenyl diphosphate => Demethylmenaquinol. all-trans-Polyprenyl diphosphate + 1,4-Dihydroxy-2-naphthoate <=> Demethylmenaquinol + Diphosphate + CO2 (R10757, EC 2.5.1.74). Catalysed by 1,4-dihydroxy-2-naphthoate polyprenyltransferase: menA (ES15_3745).
9. Demethylmenaquinol => Menaquinol. Demethylmenaquinol + S-Adenosyl-L-methionine <=> Menaquinol + S-Adenosyl-L-homocysteine (R09736, EC 2.1.1.163). Catalysed by demethylmenaquinone methyltransferase / 2-methoxy-6-polyprenyl-1,4-benzoquinol methylase: ubiE (ES15_3658).

## Ubiquinone biosynthesis, prokaryotes, chorismate (+ polyprenyl-PP) => ubiquinol (module M00117, complete in this genome)
1. Chorismate <=> 4-Hydroxybenzoate. 4-Hydroxybenzoate + Pyruvate <=> Chorismate (R01302, EC 4.1.3.40). Catalysed by chorismate lyase: ubiC (ES15_0404).
2. 4-Hydroxybenzoate + all-trans-Polyprenyl diphosphate => 4-Hydroxy-3-polyprenylbenzoate. all-trans-Polyprenyl diphosphate + 4-Hydroxybenzoate <=> 4-Hydroxy-3-polyprenylbenzoate + Diphosphate (R05000, EC 2.5.1.39). Catalysed by 4-hydroxybenzoate polyprenyltransferase: ubiA (ES15_0405).
3. 4-Hydroxy-3-polyprenylbenzoate => 2-Polyprenylphenol. 2-Polyprenylphenol + CO2 <=> 4-Hydroxy-3-polyprenylbenzoate (R04985, EC 4.1.1.98). Catalysed by 4-hydroxy-3-polyprenylbenzoate decarboxylase: ubiD (ES15_3649); flavin prenyltransferase: ubiX1 (ES15_0814), ubiX2 (ES15_1161).
4. 2-Polyprenylphenol => 2-Polyprenyl-6-hydroxyphenol. 2-Polyprenylphenol + NADPH + H+ + Oxygen <=> 2-Polyprenyl-6-hydroxyphenol + NADP+ + H2O (R08768, EC 1.14.13.240). Catalysed by 2-polyprenylphenol 6-hydroxylase: visC (ES15_0696).
5. 2-Polyprenyl-6-hydroxyphenol => 2-Polyprenyl-6-methoxyphenol. 2-Polyprenyl-6-hydroxyphenol + S-Adenosyl-L-methionine <=> 2-Polyprenyl-6-methoxyphenol + S-Adenosyl-L-homocysteine (R08769, EC 2.1.1.222). Catalysed by 2-polyprenyl-6-hydroxyphenyl methylase / 3-demethylubiquinone-9 3-methyltransferase: ubiG (ES15_1220).
6. 2-Polyprenyl-6-methoxyphenol => 2-Methoxy-6-all-trans-polyprenyl-1,4-benzoquinol. 2-Polyprenyl-6-methoxyphenol + Oxygen <=> 2-Methoxy-6-all-trans-polyprenyl-1,4-benzoquinol + H2O (R12658, EC 1.14.13.-). Catalysed by 2-octaprenyl-6-methoxyphenol hydroxylase: ubiH (ES15_0695).
7. 2-Methoxy-6-all-trans-polyprenyl-1,4-benzoquinol => 5-Methoxy-2-methyl-3-(all-trans-polyprenyl)benzene-1,4-diol. S-Adenosyl-L-methionine + 2-Methoxy-6-all-trans-polyprenyl-1,4-benzoquinol <=> S-Adenosyl-L-homocysteine + 5-Methoxy-2-methyl-3-(all-trans-polyprenyl)benzene-1,4-diol (R09737, EC 2.1.1.201). Catalysed by demethylmenaquinone methyltransferase / 2-methoxy-6-polyprenyl-1,4-benzoquinol methylase: ubiE.
8. 5-Methoxy-2-methyl-3-(all-trans-polyprenyl)benzene-1,4-diol => 3-Demethylubiquinol. 5-Methoxy-2-methyl-3-(all-trans-polyprenyl)benzene-1,4-diol + Reduced acceptor + Oxygen <=> 3-Demethylubiquinol + Acceptor + H2O (R12067, EC 1.14.99.60). Catalysed by 3-demethoxyubiquinol 3-hydroxylase: ubiF (ES15_2747).
9. 3-Demethylubiquinol => Ubiquinol. S-Adenosyl-L-methionine + 3-Demethylubiquinol <=> S-Adenosyl-L-homocysteine + Ubiquinol (R12657, EC 2.1.1.64). Catalysed by 2-polyprenyl-6-hydroxyphenyl methylase / 3-demethylubiquinone-9 3-methyltransferase: ubiG.

## Thiamine biosynthesis, prokaryotes, AIR (+ DXP/tyrosine) => TMP/TPP (module M00127, complete in this genome)
1. Sulfur-carrier protein => Adenylyl-[sulfur-carrier protein]. Sulfur-carrier protein + ATP <=> Adenylyl-[sulfur-carrier protein] + Diphosphate (R07459, EC 2.7.7.73). Catalysed by sulfur carrier protein ThiS adenylyltransferase: thiF (ES15_3621).
2. Adenylyl-[sulfur-carrier protein] => Thiocarboxy-[sulfur-carrier protein]. [Enzyme]-S-sulfanylcysteine + Adenylyl-[sulfur-carrier protein] + Reduced acceptor <=> AMP + Thiocarboxy-[sulfur-carrier protein] + [Enzyme]-cysteine + Acceptor (R07461, EC 2.8.1.4). Catalysed by tRNA uracil 4-sulfurtransferase: thiI (ES15_2962).
3. New starting compound: L-Tyrosine => Iminoglycine. L-Tyrosine + S-Adenosyl-L-methionine + Reduced acceptor <=> Iminoglycine + 4-Cresol + 5'-Deoxyadenosine + L-Methionine + Acceptor (R10246, EC 4.1.99.19). Catalysed by 2-iminoacetate synthase: thiH (ES15_3624).
4. 1-Deoxy-D-xylulose 5-phosphate + Iminoglycine + Thiocarboxy-[sulfur-carrier protein] => 2-[(2R,5Z)-2-Carboxy-4-methylthiazol-5(2H)-ylidene]ethyl phosphate. 1-Deoxy-D-xylulose 5-phosphate + Iminoglycine + Thiocarboxy-[sulfur-carrier protein] <=> 2-[(2R,5Z)-2-Carboxy-4-methylthiazol-5(2H)-ylidene]ethyl phosphate + Sulfur-carrier protein + 2 H2O (R10247, EC 2.8.1.10). Catalysed by thiazole synthase: thiG (ES15_3623).
5. 2-[(2R,5Z)-2-Carboxy-4-methylthiazol-5(2H)-ylidene]ethyl phosphate => 2-(2-Carboxy-4-methylthiazol-5-yl)ethyl phosphate. Reaction R09977. No gene is listed for this step.
6. New starting compound: Aminoimidazole ribotide => 4-Amino-2-methyl-5-(phosphooxymethyl)pyrimidine. Aminoimidazole ribotide + S-Adenosyl-L-methionine <=> 4-Amino-2-methyl-5-(phosphooxymethyl)pyrimidine + 5'-Deoxyadenosine + L-Methionine + Formate + CO (R03472, EC 4.1.99.17). Catalysed by phosphomethylpyrimidine synthase: thiC (ES15_3619).
7. 4-Amino-2-methyl-5-(phosphooxymethyl)pyrimidine => 4-Amino-5-hydroxymethyl-2-methylpyrimidine diphosphate. ATP + 4-Amino-2-methyl-5-(phosphooxymethyl)pyrimidine <=> ADP + 4-Amino-5-hydroxymethyl-2-methylpyrimidine diphosphate (R04509, EC 2.7.4.7). Catalysed by hydroxymethylpyrimidine/phosphomethylpyrimidine kinase: thiD (ES15_1375).
8. 4-Amino-5-hydroxymethyl-2-methylpyrimidine diphosphate + 2-(2-Carboxy-4-methylthiazol-5-yl)ethyl phosphate => Thiamin monophosphate. 4-Amino-5-hydroxymethyl-2-methylpyrimidine diphosphate + 2-(2-Carboxy-4-methylthiazol-5-yl)ethyl phosphate <=> Thiamin monophosphate + Diphosphate + CO2 (R10712, EC 2.5.1.3). Catalysed by thiamine-phosphate pyrophosphorylase: thiE (ES15_3620).
9. Thiamin monophosphate => Thiamin diphosphate. ATP + Thiamin monophosphate <=> ADP + Thiamin diphosphate (R00617, EC 2.7.4.16). Catalysed by thiamine-monophosphate kinase: thiL (ES15_2968).

## Siroheme biosynthesis, glutamyl-tRNA => siroheme (module M00846, complete in this genome)
1. L-Glutamyl-tRNA(Glu) => (S)-4-Amino-5-oxopentanoate. Reaction R04109 (hemA), as in step 2 of module M00121.
2. (S)-4-Amino-5-oxopentanoate => 5-Aminolevulinate. Reaction R02272 (hemL), as in step 3 of module M00121.
3. 5-Aminolevulinate => Porphobilinogen. Reaction R00036 (hemB), as in step 4 of module M00121.
4. Porphobilinogen => Hydroxymethylbilane. Reaction R00084 (hemX1), as in step 5 of module M00121.
5. Hydroxymethylbilane => Uroporphyrinogen III. Reaction R03165 (hemD), as in step 6 of module M00121.
6. Uroporphyrinogen III => Precorrin 2. 2 S-Adenosyl-L-methionine + Uroporphyrinogen III <=> 2 S-Adenosyl-L-homocysteine + Precorrin 2 (R03194, EC 2.1.1.107). Catalysed by uroporphyrin-III C-methyltransferase / precorrin-2 dehydrogenase / sirohydrochlorin ferrochelatase: ES15_0293, cysG (ES15_0795); uroporphyrin-III C-methyltransferase: hemX2 (ES15_3686).
7. Precorrin 2 => Sirohydrochlorin. Precorrin 2 + NAD+ <=> Sirohydrochlorin + NADH + H+ (R03947, EC 1.3.1.76). Catalysed by uroporphyrin-III C-methyltransferase / precorrin-2 dehydrogenase / sirohydrochlorin ferrochelatase: ES15_0293, cysG.
8. Sirohydrochlorin => Siroheme. Siroheme + 2 H+ <=> Fe2+ + Sirohydrochlorin (R02864, EC 4.99.1.4). Catalysed by uroporphyrin-III C-methyltransferase / precorrin-2 dehydrogenase / sirohydrochlorin ferrochelatase: ES15_0293, cysG.

## Ubiquinone biosynthesis, O2-independent, prokaryotes, chorismate (+ polyprenyl-PP) => ubiquinol (module M00989, complete in this genome)
1. Chorismate <=> 4-Hydroxybenzoate. Reaction R01302 (ubiC), as in step 1 of module M00117.
2. 4-Hydroxybenzoate + all-trans-Polyprenyl diphosphate => 4-Hydroxy-3-polyprenylbenzoate. Reaction R05000 (ubiA), as in step 2 of module M00117.
3. 4-Hydroxy-3-polyprenylbenzoate => 2-Polyprenylphenol. Reaction R04985 (ubiD, ubiX1, ubiX2), as in step 3 of module M00117.
4. 2-Polyprenylphenol => 2-Polyprenyl-6-hydroxyphenol. 2-Polyprenylphenol + Prephenate + Acceptor <=> 2-Polyprenyl-6-hydroxyphenol + Phenylpyruvate + CO2 + Reduced acceptor (R13439, EC 1.97.1.15). Catalysed by 2-(all-trans-polyprenyl)phenol 6-hydroxylase (prephenate) UbiU: yhbU (ES15_3504); 2-(all-trans-polyprenyl)phenol 6-hydroxylase (prephenate) UbiV: ES15_3505.
5. 2-Polyprenyl-6-hydroxyphenol => 2-Polyprenyl-6-methoxyphenol. Reaction R08769 (ubiG), as in step 5 of module M00117.
6. 2-Polyprenyl-6-methoxyphenol => 2-Methoxy-6-all-trans-polyprenyl-1,4-benzoquinol. 2-Polyprenyl-6-methoxyphenol + Prephenate + Acceptor <=> 2-Methoxy-6-all-trans-polyprenyl-1,4-benzoquinol + Phenylpyruvate + CO2 + Reduced acceptor (R13440, EC 1.97.1.15). Catalysed by 2-(all-trans-polyprenyl)phenol 6-hydroxylase (prephenate) UbiU: yhbU; 2-(all-trans-polyprenyl)phenol 6-hydroxylase (prephenate) UbiV: ES15_3505.
7. 2-Methoxy-6-all-trans-polyprenyl-1,4-benzoquinol => 5-Methoxy-2-methyl-3-(all-trans-polyprenyl)benzene-1,4-diol. Reaction R09737 (ubiE), as in step 7 of module M00117.
8. 5-Methoxy-2-methyl-3-(all-trans-polyprenyl)benzene-1,4-diol => 3-Demethylubiquinol. 5-Methoxy-2-methyl-3-(all-trans-polyprenyl)benzene-1,4-diol + Prephenate + Acceptor <=> 3-Demethylubiquinol + Phenylpyruvate + CO2 + Reduced acceptor (R13441, EC 1.97.1.15). Catalysed by 2-(all-trans-polyprenyl)phenol 6-hydroxylase (prephenate) UbiU: yhbU; 2-(all-trans-polyprenyl)phenol 6-hydroxylase (prephenate) UbiV: ES15_3505.
9. 3-Demethylubiquinol => Ubiquinol. Reaction R12657 (ubiG), as in step 9 of module M00117.

## Tetrahydrofolate biosynthesis, GTP => THF (module M00126, complete in this genome)
1. GTP => Formamidopyrimidine nucleoside triphosphate. GTP + H2O <=> Formamidopyrimidine nucleoside triphosphate (R00428, EC 3.5.4.16). Catalysed by GTP cyclohydrolase IA: folE (ES15_1327).
2. Formamidopyrimidine nucleoside triphosphate => 2,5-Diaminopyrimidine nucleoside triphosphate. Formamidopyrimidine nucleoside triphosphate + H2O <=> 2,5-Diaminopyrimidine nucleoside triphosphate + Formate (R05046, EC 3.5.4.16). Catalysed by GTP cyclohydrolase IA: folE.
3. 2,5-Diaminopyrimidine nucleoside triphosphate <=> 2,5-Diamino-6-(5'-triphosphoryl-3',4'-trihydroxy-2'-oxopentyl)-amino-4-oxopyrimidine (R05048, EC 3.5.4.16). Catalysed by GTP cyclohydrolase IA: folE.
4. 2,5-Diamino-6-(5'-triphosphoryl-3',4'-trihydroxy-2'-oxopentyl)-amino-4-oxopyrimidine => 7,8-Dihydroneopterin 3'-triphosphate. 7,8-Dihydroneopterin 3'-triphosphate + H2O <=> 2,5-Diamino-6-(5'-triphosphoryl-3',4'-trihydroxy-2'-oxopentyl)-amino-4-oxopyrimidine (R04639, EC 3.5.4.16). Catalysed by GTP cyclohydrolase IA: folE.
5. 7,8-Dihydroneopterin 3'-triphosphate => Dihydroneopterin phosphate. 7,8-Dihydroneopterin 3'-triphosphate + H2O <=> Dihydroneopterin phosphate + Diphosphate (R04638, EC 3.6.1.67). Catalysed by dihydroneopterin triphosphate diphosphatase: ntpA (ES15_1590).
6. Dihydroneopterin phosphate => 7,8-Dihydroneopterin. Reaction R04621. No gene is listed for this step.
7. 7,8-Dihydroneopterin => 6-(Hydroxymethyl)-7,8-dihydropterin. 7,8-Dihydroneopterin <=> Glycolaldehyde + 6-(Hydroxymethyl)-7,8-dihydropterin (R03504, EC 4.1.2.25). Catalysed by 7,8-dihydroneopterin aldolase/epimerase/oxygenase: folB1 (ES15_0632).
8. 6-(Hydroxymethyl)-7,8-dihydropterin => 6-Hydroxymethyl-7,8-dihydropterin diphosphate. ATP + 6-(Hydroxymethyl)-7,8-dihydropterin <=> AMP + 6-Hydroxymethyl-7,8-dihydropterin diphosphate (R03503, EC 2.7.6.3). Catalysed by 2-amino-4-hydroxy-6-hydroxymethyldihydropteridine diphosphokinase: folK (ES15_3186).
9. From the product of step 7: 6-(Hydroxymethyl)-7,8-dihydropterin => Dihydropteroate. 6-(Hydroxymethyl)-7,8-dihydropterin + 4-Aminobenzoate <=> Dihydropteroate + H2O (R03066, EC 2.5.1.15). Catalysed by dihydropteroate synthase: ES15_3519.
10. From the product of step 8: 6-Hydroxymethyl-7,8-dihydropterin diphosphate => Dihydropteroate. 6-Hydroxymethyl-7,8-dihydropterin diphosphate + 4-Aminobenzoate <=> Diphosphate + Dihydropteroate (R03067, EC 2.5.1.15). Catalysed by dihydropteroate synthase: ES15_3519.
